Nucleotide salvage pathway in Bacteroides nordii CL02T12C05
Subsystem of AGORA 1.03 Bacteroides nordii CL02T12C05, a genome-scale metabolic model of Bacteroides nordii CL02T12C05. It holds 4 reactions and 3 genes.

- Adenine + 5-Phospho-alpha-D-ribose 1-diphosphate -> AMP + Diphosphate in the cytosol. Adenine Phosphoribosyltransferase (EC 2.4.2.7, 2.4.2.8), encoded by g.28918.CDS.85.
- Guanine + 5-Phospho-alpha-D-ribose 1-diphosphate -> GMP + Diphosphate in the cytosol. Guanine Phosphoribosyltransferase (EC 2.4.2.22, 2.4.2.7, 2.4.2.8), encoded by g.28918.CDS.1385.
- Hypoxanthine + 5-Phospho-alpha-D-ribose 1-diphosphate -> IMP + Diphosphate in the cytosol. Hypoxanthine Phosphoribosyltransferase (Hypoxanthine) (EC 2.4.2.8), encoded by g.28918.CDS.1385.
- 5-Phospho-alpha-D-ribose 1-diphosphate + uracil -> Diphosphate + UMP in the cytosol. uracil phosphoribosyltransferase (EC 2.4.2.9), encoded by unknown gene and g.28918.CDS.4278.

Genes: g.28918.CDS.85, g.28918.CDS.1385, g.28918.CDS.4278